# De Novo Triacylglycerol Biosynthesis TG(16:0/18:4(6Z,9Z,12Z,15Z)/18:1(9Z)) (SMP0018128, PW019003)

Organism: Homo sapiens
Category: Metabolite Pathway / Metabolic

## Description
A triglyceride (TG, triacylglycerol, TAG, or triacylglyceride) is an ester derived from glycerol and three fatty acids. Triglycerides are the main constituents of body fat in humans and other animals, as well as vegetable fat. They are also present in the blood to enable the bidirectional transference of adipose fat and blood glucose from the liver, and are a major component of human skin oils. (Wikipedia) De novo biosynthesis of triglycerides is also known as the phosphatidic acid pathway, and it is mainly associated with the liver and adipose tissue. All membrane-localized enzymes are coloured dark green in the image. First, dihydroxyacetone phosphate (or glycerone phosphate) from glycolysis is used by the cytosolic enzyme glycerol-3-phosphate dehydrogenase [NAD(+)] to synthesize sn-glycerol 3-phosphate. Second, the mitochondrial outer membrane enzyme glycerol-3-phosphate acyltransferase esterifies an acyl-group to the sn-1 position of sn-glycerol 3-phosphate to form 1-acyl-sn-glycerol 3-phosphate (lysophosphatidic acid or LPA). The next three steps are localized to the endoplasmic reticulum membrane. The enzyme 1-acyl-sn-glycerol-3-phosphate acyltransferase converts LPA into phosphatidic acid (1,2-diacyl-sn-glycerol 3-phosphate) by esterifying an acyl-group to the sn-2 position of the glycerol backbone. Next, magnesium-dependent phosphatidate phosphatase catalyzes the conversion of phosphatidic acid into diacylglycerol. Last, the enzyme diacylglycerol O-acyltransferase synthesizes triacylglycerol from diacylglycerol and a fatty acyl-CoA.

## Reactions
1. NADH + Dihydroxyacetone phosphate + Hydrogen Ion => NAD + Glycerol 3-phosphate; catalysed by Glycerol-3-phosphate dehydrogenase [NAD(+)], cytoplasmic (GPD1)
2. Palmityl-CoA + Glycerol 3-phosphate => Coenzyme A + LPA(16:0/0:0); catalysed by Glycerol-3-phosphate acyltransferase 1, mitochondrial (GPAM)
3. LPA(16:0/0:0) + Stearidonoyl-CoA => Coenzyme A + PA(16:0/18:4(6Z,9Z,12Z,15Z)); catalysed by 1-acyl-sn-glycerol-3-phosphate acyltransferase alpha (AGPAT1)
4. PA(16:0/18:4(6Z,9Z,12Z,15Z)) + Water => DG(16:0/18:4(6Z,9Z,12Z,15Z)/0:0) + Phosphate; catalysed by Phosphatidate phosphatase LPIN1 (LPIN1)
5. DG(16:0/18:4(6Z,9Z,12Z,15Z)/0:0) + Oleoyl-CoA => Coenzyme A + TG(16:0/18:4(6Z,9Z,12Z,15Z)/18:1(9Z)); catalysed by Diacylglycerol O-acyltransferase 1 (DGAT1)

## Linked pathways
Glycolysis via Dihydroxyacetone phosphate

## Proteins
Glycerol-3-phosphate acyltransferase 1, mitochondrial (GPAM, Q9HCL2); Glycerol-3-phosphate dehydrogenase [NAD(+)], cytoplasmic (GPD1, P21695); 1-acyl-sn-glycerol-3-phosphate acyltransferase alpha (AGPAT1, Q99943); Diacylglycerol O-acyltransferase 1 (DGAT1, O75907); Phosphatidate phosphatase LPIN1 (LPIN1, Q14693)

## Metabolites
Coenzyme A; DG(16:0/18:4(6Z,9Z,12Z,15Z)/0:0); Dihydroxyacetone phosphate; Glycerol 3-phosphate; Hydrogen Ion; LPA(16:0/0:0); NAD; NADH; Oleoyl-CoA; PA(16:0/18:4(6Z,9Z,12Z,15Z)); Palmityl-CoA; Phosphate; Stearidonoyl-CoA; TG(16:0/18:4(6Z,9Z,12Z,15Z)/18:1(9Z)); Water

## References
PMID 18238778, PMID 21873652, PMID 16214399, PMID 8944226, PMID 24549054, PMID 7772607, PMID 14702039, PMID 17974005